626929.0 (lanl/friendlyNets): biotin biosynthesis I
Organism: Bacteroides clarus
9 reactions and 7 genes.
The model file names no subsystems; reactions are grouped by the subsystem or pathway that their identifiers have in BiGG, VMH, KEGG or MetaCyc, so a group may be only a fragment of its pathway.

1. rxn41452_c0, EC 2.1.1.197
   S-Adenosyl-L-methionine + Malonyl-acyl-carrierprotein- <=> S-Adenosyl-homocysteine + Malonyl-acp-methyl-ester  (cytosol)
   Genes: WP_118046885.1

2. 3-oxo-glutaryl-[acp] methyl ester synthase (rxn47768_c0)
   Malonyl-acp-methyl-ester + Malonyl-acyl-carrierprotein- <=> CO2 + ACP + 3-Ketoglutaryl-ACP-methyl-ester  (cytosol)
   Genes: fabF

3. 3-oxo-glutaryl-[acp] methyl ester reductase (rxn21857_c0), EC 1.1.1.100
   3-Ketoglutaryl-ACP-methyl-ester + NADPH + H+ <=> 3-Hydroxyglutaryl-ACP-methyl-ester + NADP  (cytosol)
   Genes: WP_118046597.1 or fabG

4. RXN-11477 (rxn21858_c0), EC 4.2.1.59
   3-Hydroxyglutaryl-ACP-methyl-ester => H2O + Enoylglutaryl-ACP-methyl-esters  (cytosol)
   Genes: I2F54_RS03435

5. RXN-11478 (rxn21859_c0), EC 1.3.1.10
   Enoylglutaryl-ACP-methyl-esters + NADPH + H+ <=> Glutaryl-ACP-methyl-esters + NADP  (cytosol)
   Genes: I2F54_RS09830

6. 3-oxo-pimeloyl-[acp] methyl ester reductase (rxn21861_c0), EC 1.1.1.100
   3-Ketopimeloyl-ACP-methyl-esters + NADPH + H+ <=> NADP + 3-hydroxypimeloyl-ACP-methyl-esters  (cytosol)
   Genes: WP_118046597.1 or fabG

7. RXN-11481 (rxn21862_c0), EC 4.2.1.59
   3-hydroxypimeloyl-ACP-methyl-esters => H2O + Enoylpimeloyl-ACP-methyl-esters  (cytosol)
   Genes: I2F54_RS03435

8. RXN-11482 (rxn21863_c0), EC 1.3.1.10
   Enoylpimeloyl-ACP-methyl-esters + NADPH + H+ <=> NADP + O-[S-(6-methoxycarbonylhexanoyl)pantetheine-4'-phosphoryl]-L-serine(1-) residue  (cytosol)
   Genes: I2F54_RS09830

9. biotin synthase (rxn17731_c0), EC 2.8.1.6
   2 S-Adenosyl-L-methionine + L-Cysteine + Dethiobiotin => L-Alanine + 2 L-Methionine + BIOT + 2 5'-Deoxyadenosine  (cytosol)
   Genes: WP_259310474.1